A KEGG organism pathway
Organism: Cryptococcus decagattii (Eukaryotes > Fungi > Basidiomycetes > Tremellomycetes)
Derived from the reference map by orthology, which does not show that the pathway is active here.

Reaction sequence 1
1) Acetyl-[acyl-carrier protein] + Malonyl-[acyl-carrier protein] => Acetoacetyl-[acp]. Acetyl-[acyl-carrier protein] + Malonyl-[acyl-carrier protein] <=> Acetoacetyl-[acp] + CO2 + Acyl-carrier protein (R04355, EC 2.3.1.86). Catalysed by fatty acid synthase subunit alpha, fungi type: IAS62_004294 (89991066).
2) Acetoacetyl-[acp] => (3R)-3-Hydroxybutanoyl-[acyl-carrier protein]. (3R)-3-Hydroxybutanoyl-[acyl-carrier protein] + NADP+ <=> Acetoacetyl-[acp] + NADPH + H+ (R04533, EC 2.3.1.86). Catalysed by fatty acid synthase subunit alpha, fungi type: IAS62_004294.
3) (3R)-3-Hydroxybutanoyl-[acyl-carrier protein] => But-2-enoyl-[acyl-carrier protein]. (3R)-3-Hydroxybutanoyl-[acyl-carrier protein] <=> But-2-enoyl-[acyl-carrier protein] + H2O (R04428, EC 2.3.1.86). Catalysed by fatty acid synthase subunit beta, fungi type: IAS62_004293 (89991065).
4) But-2-enoyl-[acyl-carrier protein] => Butyryl-[acp]. Butyryl-[acp] + NADP+ <=> But-2-enoyl-[acyl-carrier protein] + NADPH + H+ (R04430, EC 2.3.1.86). Catalysed by fatty acid synthase subunit beta, fungi type: IAS62_004293.
5) Butyryl-[acp] + Malonyl-[acyl-carrier protein] => 3-Oxohexanoyl-[acp]. Butyryl-[acp] + Malonyl-[acyl-carrier protein] <=> 3-Oxohexanoyl-[acp] + CO2 + Acyl-carrier protein (R04952, EC 2.3.1.86). Catalysed by fatty acid synthase subunit alpha, fungi type: IAS62_004294.
6) 3-Oxohexanoyl-[acp] => (3R)-3-Hydroxyhexanoyl-[acyl-carrier protein]. (3R)-3-Hydroxyhexanoyl-[acyl-carrier protein] + NADP+ <=> 3-Oxohexanoyl-[acp] + NADPH + H+ (R04953, EC 2.3.1.86). Catalysed by fatty acid synthase subunit alpha, fungi type: IAS62_004294.
7) (3R)-3-Hydroxyhexanoyl-[acyl-carrier protein] => trans-Hex-2-enoyl-[acp]. (3R)-3-Hydroxyhexanoyl-[acyl-carrier protein] <=> trans-Hex-2-enoyl-[acp] + H2O (R04954, EC 2.3.1.86). Catalysed by fatty acid synthase subunit beta, fungi type: IAS62_004293.
8) trans-Hex-2-enoyl-[acp] => Hexanoyl-[acp]. Hexanoyl-[acp] + NADP+ <=> trans-Hex-2-enoyl-[acp] + NADPH + H+ (R04956, EC 2.3.1.86). Catalysed by fatty acid synthase subunit beta, fungi type: IAS62_004293.
9) Hexanoyl-[acp] + Malonyl-[acyl-carrier protein] => 3-Oxooctanoyl-[acp]. Hexanoyl-[acp] + Malonyl-[acyl-carrier protein] <=> 3-Oxooctanoyl-[acp] + CO2 + Acyl-carrier protein (R04957, EC 2.3.1.86). Catalysed by fatty acid synthase subunit alpha, fungi type: IAS62_004294.
10) 3-Oxooctanoyl-[acp] => (3R)-3-Hydroxyoctanoyl-[acyl-carrier protein]. (3R)-3-Hydroxyoctanoyl-[acyl-carrier protein] + NADP+ <=> 3-Oxooctanoyl-[acp] + NADPH + H+ (R04536, EC 2.3.1.86). Catalysed by fatty acid synthase subunit alpha, fungi type: IAS62_004294.
11) (3R)-3-Hydroxyoctanoyl-[acyl-carrier protein] => trans-Oct-2-enoyl-[acp]. (3R)-3-Hydroxyoctanoyl-[acyl-carrier protein] <=> trans-Oct-2-enoyl-[acp] + H2O (R04537, EC 2.3.1.86). Catalysed by fatty acid synthase subunit beta, fungi type: IAS62_004293.
12) trans-Oct-2-enoyl-[acp] => Octanoyl-[acp]. Octanoyl-[acp] + NADP+ <=> trans-Oct-2-enoyl-[acp] + NADPH + H+ (R04959, EC 2.3.1.86). Catalysed by fatty acid synthase subunit beta, fungi type: IAS62_004293.
13) Octanoyl-[acp] + Malonyl-[acyl-carrier protein] => 3-Oxodecanoyl-[acp]. Octanoyl-[acp] + Malonyl-[acyl-carrier protein] <=> 3-Oxodecanoyl-[acp] + CO2 + Acyl-carrier protein (R04960, EC 2.3.1.86). Catalysed by fatty acid synthase subunit alpha, fungi type: IAS62_004294.
14) 3-Oxodecanoyl-[acp] => (3R)-3-Hydroxydecanoyl-[acyl-carrier protein]. (3R)-3-Hydroxydecanoyl-[acyl-carrier protein] + NADP+ <=> 3-Oxodecanoyl-[acp] + NADPH (R04534, EC 2.3.1.86). Catalysed by fatty acid synthase subunit alpha, fungi type: IAS62_004294.
15) (3R)-3-Hydroxydecanoyl-[acyl-carrier protein] => trans-Dec-2-enoyl-[acp]. (3R)-3-Hydroxydecanoyl-[acyl-carrier protein] <=> trans-Dec-2-enoyl-[acp] + H2O (R04535, EC 2.3.1.86). Catalysed by fatty acid synthase subunit beta, fungi type: IAS62_004293.
16) trans-Dec-2-enoyl-[acp] => Decanoyl-[acp]. Decanoyl-[acp] + NADP+ <=> trans-Dec-2-enoyl-[acp] + NADPH + H+ (R04962, EC 2.3.1.86). Catalysed by fatty acid synthase subunit beta, fungi type: IAS62_004293.
17) Decanoyl-[acp] + Malonyl-[acyl-carrier protein] => 3-Oxododecanoyl-[acp]. Decanoyl-[acp] + Malonyl-[acyl-carrier protein] <=> 3-Oxododecanoyl-[acp] + CO2 + Acyl-carrier protein (R04963, EC 2.3.1.86). Catalysed by fatty acid synthase subunit alpha, fungi type: IAS62_004294.
18) 3-Oxododecanoyl-[acp] => (3R)-3-Hydroxydodecanoyl-[acyl-carrier protein]. (3R)-3-Hydroxydodecanoyl-[acyl-carrier protein] + NADP+ <=> 3-Oxododecanoyl-[acp] + NADPH + H+ (R04964, EC 2.3.1.86). Catalysed by fatty acid synthase subunit alpha, fungi type: IAS62_004294.
19) (3R)-3-Hydroxydodecanoyl-[acyl-carrier protein] => trans-Dodec-2-enoyl-[acp]. (3R)-3-Hydroxydodecanoyl-[acyl-carrier protein] <=> trans-Dodec-2-enoyl-[acp] + H2O (R04965, EC 2.3.1.86). Catalysed by fatty acid synthase subunit beta, fungi type: IAS62_004293.
20) trans-Dodec-2-enoyl-[acp] => Dodecanoyl-[acyl-carrier protein]. Dodecanoyl-[acyl-carrier protein] + NADP+ <=> trans-Dodec-2-enoyl-[acp] + NADPH + H+ (R04725, EC 2.3.1.86). Catalysed by fatty acid synthase subunit beta, fungi type: IAS62_004293.
21) Dodecanoyl-[acyl-carrier protein] + Malonyl-[acyl-carrier protein] => 3-Oxotetradecanoyl-[acp]. Dodecanoyl-[acyl-carrier protein] + Malonyl-[acyl-carrier protein] <=> 3-Oxotetradecanoyl-[acp] + CO2 + Acyl-carrier protein (R04726, EC 2.3.1.86). Catalysed by fatty acid synthase subunit alpha, fungi type: IAS62_004294.
22) 3-Oxotetradecanoyl-[acp] => (3R)-3-Hydroxytetradecanoyl-[acyl-carrier protein]. (3R)-3-Hydroxytetradecanoyl-[acyl-carrier protein] + NADP+ <=> 3-Oxotetradecanoyl-[acp] + NADPH + H+ (R04566, EC 2.3.1.86). Catalysed by fatty acid synthase subunit alpha, fungi type: IAS62_004294.
23) (3R)-3-Hydroxytetradecanoyl-[acyl-carrier protein] => trans-Tetradec-2-enoyl-[acp]. (3R)-3-Hydroxytetradecanoyl-[acyl-carrier protein] <=> trans-Tetradec-2-enoyl-[acp] + H2O (R04568, EC 2.3.1.86). Catalysed by fatty acid synthase subunit beta, fungi type: IAS62_004293.
24) trans-Tetradec-2-enoyl-[acp] => Tetradecanoyl-[acp]. Tetradecanoyl-[acp] + NADP+ <=> trans-Tetradec-2-enoyl-[acp] + NADPH + H+ (R04967, EC 2.3.1.86). Catalysed by fatty acid synthase subunit beta, fungi type: IAS62_004293.
25) Tetradecanoyl-[acp] + Malonyl-[acyl-carrier protein] => 3-Oxohexadecanoyl-[acp]. Tetradecanoyl-[acp] + Malonyl-[acyl-carrier protein] <=> 3-Oxohexadecanoyl-[acp] + CO2 + Acyl-carrier protein (R04968, EC 2.3.1.86). Catalysed by fatty acid synthase subunit alpha, fungi type: IAS62_004294.
26) 3-Oxohexadecanoyl-[acp] => (3R)-3-Hydroxypalmitoyl-[acyl-carrier protein]. (3R)-3-Hydroxypalmitoyl-[acyl-carrier protein] + NADP+ <=> 3-Oxohexadecanoyl-[acp] + NADPH + H+ (R04543, EC 2.3.1.86). Catalysed by fatty acid synthase subunit alpha, fungi type: IAS62_004294.
27) (3R)-3-Hydroxypalmitoyl-[acyl-carrier protein] => trans-Hexadec-2-enoyl-[acp]. (3R)-3-Hydroxypalmitoyl-[acyl-carrier protein] <=> trans-Hexadec-2-enoyl-[acp] + H2O (R04544, EC 2.3.1.86). Catalysed by fatty acid synthase subunit beta, fungi type: IAS62_004293.
28) trans-Hexadec-2-enoyl-[acp] => Hexadecanoyl-[acp]. Hexadecanoyl-[acp] + NADP+ <=> trans-Hexadec-2-enoyl-[acp] + NADPH + H+ (R04970, EC 2.3.1.86). Catalysed by fatty acid synthase subunit beta, fungi type: IAS62_004293.

Reaction sequence 2
1) Palmitoyl-CoA => trans-Hexadec-2-enoyl-CoA. Palmitoyl-CoA + FAD <=> trans-Hexadec-2-enoyl-CoA + FADH2 (R01279, EC 1.3.3.6, 1.3.8.7). Catalysed by acyl-CoA oxidase: IAS62_005416 (89992186); acyl-CoA dehydrogenase: IAS62_000125 (89986901).
2) trans-Hexadec-2-enoyl-CoA <=> (S)-3-Hydroxyhexadecanoyl-CoA. (S)-3-Hydroxyhexadecanoyl-CoA <=> trans-Hexadec-2-enoyl-CoA + H2O (R04738, EC 4.2.1.17). Catalysed by enoyl-CoA hydratase: IAS62_006175 (89992944).
3) (S)-3-Hydroxyhexadecanoyl-CoA <=> 3-Oxopalmitoyl-CoA. (S)-3-Hydroxyhexadecanoyl-CoA + NAD+ <=> 3-Oxopalmitoyl-CoA + NADH + H+ (R04737, EC 1.1.1.35). Catalysed by 3-hydroxyacyl-CoA dehydrogenase: IAS62_002544 (89989317).
4) 3-Oxopalmitoyl-CoA <=> Tetradecanoyl-CoA + Acetyl-CoA. Tetradecanoyl-CoA + Acetyl-CoA <=> CoA + 3-Oxopalmitoyl-CoA (R03991, EC 2.3.1.16). Catalysed by acetyl-CoA acyltransferase 2: IAS62_001911 (89988685); acetyl-CoA acyltransferase 1: IAS62_000773 (89987549), IAS62_001950 (89988724).
5) Tetradecanoyl-CoA => trans-Tetradec-2-enoyl-CoA. Tetradecanoyl-CoA + FAD <=> trans-Tetradec-2-enoyl-CoA + FADH2 (R03990, EC 1.3.3.6, 1.3.8.7). Catalysed by acyl-CoA oxidase: IAS62_005416; acyl-CoA dehydrogenase: IAS62_000125.
6) trans-Tetradec-2-enoyl-CoA <=> (S)-3-Hydroxytetradecanoyl-CoA. (S)-3-Hydroxytetradecanoyl-CoA <=> trans-Tetradec-2-enoyl-CoA + H2O (R04740, EC 4.2.1.17). Catalysed by enoyl-CoA hydratase: IAS62_006175.
7) (S)-3-Hydroxytetradecanoyl-CoA <=> 3-Oxotetradecanoyl-CoA. (S)-3-Hydroxytetradecanoyl-CoA + NAD+ <=> 3-Oxotetradecanoyl-CoA + NADH (R04739, EC 1.1.1.35). Catalysed by 3-hydroxyacyl-CoA dehydrogenase: IAS62_002544.
8) 3-Oxotetradecanoyl-CoA <=> Lauroyl-CoA + Acetyl-CoA. Lauroyl-CoA + Acetyl-CoA <=> CoA + 3-Oxotetradecanoyl-CoA (R03858, EC 2.3.1.16). Catalysed by acetyl-CoA acyltransferase 2: IAS62_001911; acetyl-CoA acyltransferase 1: IAS62_000773, IAS62_001950.
9) Lauroyl-CoA => 2-trans-Dodecenoyl-CoA. Lauroyl-CoA + FAD <=> 2-trans-Dodecenoyl-CoA + FADH2 (R03857, EC 1.3.3.6, 1.3.8.7). Catalysed by acyl-CoA oxidase: IAS62_005416; acyl-CoA dehydrogenase: IAS62_000125.
10) 2-trans-Dodecenoyl-CoA <=> (S)-3-Hydroxydodecanoyl-CoA. (S)-3-Hydroxydodecanoyl-CoA <=> 2-trans-Dodecenoyl-CoA + H2O (R04170, EC 4.2.1.17). Catalysed by enoyl-CoA hydratase: IAS62_006175.
11) (S)-3-Hydroxydodecanoyl-CoA <=> 3-Oxododecanoyl-CoA. (S)-3-Hydroxydodecanoyl-CoA + NAD+ <=> 3-Oxododecanoyl-CoA + NADH + H+ (R04741, EC 1.1.1.35). Catalysed by 3-hydroxyacyl-CoA dehydrogenase: IAS62_002544.
12) 3-Oxododecanoyl-CoA <=> Decanoyl-CoA + Acetyl-CoA. Decanoyl-CoA + Acetyl-CoA <=> CoA + 3-Oxododecanoyl-CoA (R04742, EC 2.3.1.16). Catalysed by acetyl-CoA acyltransferase 2: IAS62_001911; acetyl-CoA acyltransferase 1: IAS62_000773, IAS62_001950.
13) Decanoyl-CoA => trans-Dec-2-enoyl-CoA. Decanoyl-CoA + FAD <=> trans-Dec-2-enoyl-CoA + FADH2 (R04754, EC 1.3.3.6, 1.3.8.7). Catalysed by acyl-CoA oxidase: IAS62_005416; acyl-CoA dehydrogenase: IAS62_000125.
14) trans-Dec-2-enoyl-CoA <=> (S)-Hydroxydecanoyl-CoA. (S)-Hydroxydecanoyl-CoA <=> trans-Dec-2-enoyl-CoA + H2O (R04744, EC 4.2.1.17). Catalysed by enoyl-CoA hydratase: IAS62_006175.
15) (S)-Hydroxydecanoyl-CoA <=> 3-Oxodecanoyl-CoA. (S)-Hydroxydecanoyl-CoA + NAD+ <=> 3-Oxodecanoyl-CoA + NADH + H+ (R04743, EC 1.1.1.35). Catalysed by 3-hydroxyacyl-CoA dehydrogenase: IAS62_002544.
16) 3-Oxodecanoyl-CoA <=> Octanoyl-CoA + Acetyl-CoA. Octanoyl-CoA + Acetyl-CoA <=> CoA + 3-Oxodecanoyl-CoA (R03778, EC 2.3.1.16). Catalysed by acetyl-CoA acyltransferase 2: IAS62_001911; acetyl-CoA acyltransferase 1: IAS62_000773, IAS62_001950.
17) Octanoyl-CoA => trans-Oct-2-enoyl-CoA. Octanoyl-CoA + FAD <=> trans-Oct-2-enoyl-CoA + FADH2 (R03777, EC 1.3.3.6, 1.3.8.7). Catalysed by acyl-CoA oxidase: IAS62_005416; acyl-CoA dehydrogenase: IAS62_000125.
18) trans-Oct-2-enoyl-CoA <=> (S)-3-Hydroxyoctanoyl-CoA. (S)-3-Hydroxyoctanoyl-CoA <=> trans-Oct-2-enoyl-CoA + H2O (R04746, EC 4.2.1.17). Catalysed by enoyl-CoA hydratase: IAS62_006175.
19) (S)-3-Hydroxyoctanoyl-CoA <=> 3-Oxooctanoyl-CoA. (S)-3-Hydroxyoctanoyl-CoA + NAD+ <=> 3-Oxooctanoyl-CoA + NADH + H+ (R04745, EC 1.1.1.35). Catalysed by 3-hydroxyacyl-CoA dehydrogenase: IAS62_002544.
20) 3-Oxooctanoyl-CoA <=> Hexanoyl-CoA + Acetyl-CoA. Hexanoyl-CoA + Acetyl-CoA <=> CoA + 3-Oxooctanoyl-CoA (R04747, EC 2.3.1.16). Catalysed by acetyl-CoA acyltransferase 2: IAS62_001911; acetyl-CoA acyltransferase 1: IAS62_000773, IAS62_001950.
21) Hexanoyl-CoA => trans-Hex-2-enoyl-CoA. Hexanoyl-CoA + FAD <=> trans-Hex-2-enoyl-CoA + FADH2 (R04751, EC 1.3.3.6, 1.3.8.5, 1.3.8.7). Catalysed by acyl-CoA oxidase: IAS62_005416; acyl-CoA dehydrogenase: IAS62_000125; short-chain 2-methylacyl-CoA dehydrogenase: IAS62_006331 (89993099).
22) trans-Hex-2-enoyl-CoA <=> (S)-Hydroxyhexanoyl-CoA. (S)-Hydroxyhexanoyl-CoA <=> trans-Hex-2-enoyl-CoA + H2O (R04749, EC 4.2.1.17). Catalysed by enoyl-CoA hydratase: IAS62_006175.
23) (S)-Hydroxyhexanoyl-CoA <=> 3-Oxohexanoyl-CoA. (S)-Hydroxyhexanoyl-CoA + NAD+ <=> 3-Oxohexanoyl-CoA + NADH + H+ (R04748, EC 1.1.1.35). Catalysed by 3-hydroxyacyl-CoA dehydrogenase: IAS62_002544.
24) 3-Oxohexanoyl-CoA <=> Butanoyl-CoA + Acetyl-CoA. Acetyl-CoA + Butanoyl-CoA <=> CoA + 3-Oxohexanoyl-CoA (R01177, EC 2.3.1.16, 2.3.1.9). Catalysed by acetyl-CoA C-acetyltransferase: IAS62_001001 (89987776); acetyl-CoA acyltransferase 2: IAS62_001911; acetyl-CoA acyltransferase 1: IAS62_000773, IAS62_001950.
25) Butanoyl-CoA <=> Crotonoyl-CoA. Butanoyl-CoA + FAD <=> FADH2 + Crotonoyl-CoA (R01175, EC 1.3.3.6, 1.3.8.7). Catalysed by acyl-CoA oxidase: IAS62_005416; acyl-CoA dehydrogenase: IAS62_000125; short-chain 2-methylacyl-CoA dehydrogenase: IAS62_006331.
26) Crotonoyl-CoA <=> (S)-3-Hydroxybutanoyl-CoA. (S)-3-Hydroxybutanoyl-CoA <=> Crotonoyl-CoA + H2O (R03026, EC 4.2.1.17). Catalysed by enoyl-CoA hydratase: IAS62_006175.
27) (S)-3-Hydroxybutanoyl-CoA <=> Acetoacetyl-CoA. (S)-3-Hydroxybutanoyl-CoA + NAD+ <=> Acetoacetyl-CoA + NADH + H+ (R01975, EC 1.1.1.35). Catalysed by 3-hydroxyacyl-CoA dehydrogenase: IAS62_002544.
28) Acetoacetyl-CoA <=> Acetyl-CoA. 2 Acetyl-CoA <=> CoA + Acetoacetyl-CoA (R00238, EC 2.3.1.16, 2.3.1.9). Catalysed by acetyl-CoA C-acetyltransferase: IAS62_001001; acetyl-CoA acyltransferase 2: IAS62_001911; acetyl-CoA acyltransferase 1: IAS62_000773, IAS62_001950.

Reaction sequence 3
1) Acetyl-CoA => Malonyl-CoA. ATP + Acetyl-CoA + HCO3- <=> ADP + Orthophosphate + Malonyl-CoA (R00742, EC 6.4.1.2). Catalysed by acetyl-CoA carboxylase / biotin carboxylase 1: IAS62_003946 (89990718).
2) Malonyl-CoA => Malonyl-[acyl-carrier protein]. Malonyl-CoA + Acyl-carrier protein <=> CoA + Malonyl-[acyl-carrier protein] (R01626, EC 2.3.1.86). Catalysed by fatty acid synthase subunit beta, fungi type: IAS62_004293.
3) From the substrate of step 1: Acetyl-CoA => Acetyl-[acyl-carrier protein]. Acetyl-CoA + Acyl-carrier protein <=> CoA + Acetyl-[acyl-carrier protein] (R01624, EC 2.3.1.86). Catalysed by fatty acid synthase subunit beta, fungi type: IAS62_004293.
4) Acetyl-[acyl-carrier protein] + Malonyl-[acyl-carrier protein] => Acetoacetyl-[acp]. Reaction R04355 (IAS62_004294), as in step 1 of reaction sequence 1.

Reaction sequence 4 (genes listed for only part of it)
1) (6Z,9Z,12Z,15Z,18Z,21Z)-Tetracosahexaenoyl-CoA => (2E,6Z,9Z,12Z,15Z,18Z,21Z)-Tetracosaheptaenoyl-CoA. (6Z,9Z,12Z,15Z,18Z,21Z)-Tetracosahexaenoyl-CoA + Oxygen <=> (2E,6Z,9Z,12Z,15Z,18Z,21Z)-Tetracosaheptaenoyl-CoA + Hydrogen peroxide (R07934, EC 1.3.3.6). Catalysed by acyl-CoA oxidase: IAS62_005416.
2) (2E,6Z,9Z,12Z,15Z,18Z,21Z)-Tetracosaheptaenoyl-CoA => (3R,6Z,9Z,12Z,15Z,18Z,21Z)-3-Hydroxytetracosahexaenoyl-CoA. Reaction R07935. No gene is listed for this step.
3) (3R,6Z,9Z,12Z,15Z,18Z,21Z)-3-Hydroxytetracosahexaenoyl-CoA => (6Z,9Z,12Z,15Z,18Z,21Z)-3-Oxotetracosahexaenoyl-CoA. Reaction R07936. No gene is listed for this step.
4) (6Z,9Z,12Z,15Z,18Z,21Z)-3-Oxotetracosahexaenoyl-CoA => (4Z,7Z,10Z,13Z,16Z,19Z)-Docosahexaenoyl-CoA. (4Z,7Z,10Z,13Z,16Z,19Z)-Docosahexaenoyl-CoA + Acetyl-CoA <=> CoA + (6Z,9Z,12Z,15Z,18Z,21Z)-3-Oxotetracosahexaenoyl-CoA (R07937, EC 2.3.1.16). Catalysed by acetyl-CoA acyltransferase 1: IAS62_000773, IAS62_001950.
5) New starting compound: (6Z,9Z,12Z,15Z,18Z)-Tetracosapentaenoyl-CoA => (2E,6Z,9Z,12Z,15Z,18Z)-Tetracosahexaenoyl-CoA. (6Z,9Z,12Z,15Z,18Z)-Tetracosapentaenoyl-CoA + Oxygen <=> (2E,6Z,9Z,12Z,15Z,18Z)-Tetracosahexaenoyl-CoA + Hydrogen peroxide (R07950, EC 1.3.3.6). Catalysed by acyl-CoA oxidase: IAS62_005416.
6) (2E,6Z,9Z,12Z,15Z,18Z)-Tetracosahexaenoyl-CoA => (3R,6Z,9Z,12Z,15Z,18Z)-3-Hydroxytetracosapentaenoyl-CoA. Reaction R07951. No gene is listed for this step.
7) (3R,6Z,9Z,12Z,15Z,18Z)-3-Hydroxytetracosapentaenoyl-CoA => (6Z,9Z,12Z,15Z,18Z)-3-Oxotetracosapentaenoyl-CoA. Reaction R07952. No gene is listed for this step.
8) (6Z,9Z,12Z,15Z,18Z)-3-Oxotetracosapentaenoyl-CoA => (4Z,7Z,10Z,13Z,16Z)-Docosapentaenoyl-CoA. (4Z,7Z,10Z,13Z,16Z)-Docosapentaenoyl-CoA + Acetyl-CoA <=> CoA + (6Z,9Z,12Z,15Z,18Z)-3-Oxotetracosapentaenoyl-CoA (R07953, EC 2.3.1.16). Catalysed by acetyl-CoA acyltransferase 1: IAS62_000773, IAS62_001950.

Further reactions
* Hexadecanoic acid => Palmitoyl-CoA. ATP + Hexadecanoic acid + CoA <=> AMP + Palmitoyl-CoA + Diphosphate (R01280, EC 6.2.1.3). Catalysed by long-chain-fatty-acid---CoA ligase: IAS62_000900 (89987675), IAS62_006126 (89992895).
* Hexadecanoyl-[acp] => Palmitoyl-CoA. Hexadecanoyl-[acp] + CoA <=> Palmitoyl-CoA + Acyl-carrier protein (R10700, EC 2.3.1.86). Catalysed by fatty acid synthase subunit beta, fungi type: IAS62_004293.
* Palmitoyl-CoA => Hexadecanoic acid. Palmitoyl-CoA + H2O <=> CoA + Hexadecanoic acid (R01274, EC 3.1.2.22). Catalysed by palmitoyl-protein thioesterase: IAS62_003629 (89990401).
* 3-Oxostearoyl-CoA => 3-Hydroxyoctadecanoyl-CoA. 3-Oxostearoyl-CoA + NADPH + H+ <=> 3-Hydroxyoctadecanoyl-CoA + NADP+ (R07759, EC 1.1.1.330). Catalysed by 17beta-estradiol 17-dehydrogenase / very-long-chain 3-oxoacyl-CoA reductase: IAS62_006129 (89992898).
* 3-Hydroxyoctadecanoyl-CoA => (2E)-Octadecenoyl-CoA. 3-Hydroxyoctadecanoyl-CoA <=> (2E)-Octadecenoyl-CoA + H2O (R07760, EC 4.2.1.134). Catalysed by very-long-chain (3R)-3-hydroxyacyl-CoA dehydratase: IAS62_004662 (89991434).
* (2E)-Octadecenoyl-CoA => Stearoyl-CoA. (2E)-Octadecenoyl-CoA + NADPH + H+ <=> Stearoyl-CoA + NADP+ (R07761, EC 1.3.1.93). Catalysed by very-long-chain enoyl-CoA reductase: IAS62_004547 (89991319).
* Links Stearoyl-CoA and Oleoyl-CoA. Stearoyl-CoA + 2 Ferrocytochrome b5 + Oxygen + 2 H+ <=> Oleoyl-CoA + 2 Ferricytochrome b5 + 2 H2O (R02222, EC 1.14.19.1). Catalysed by stearoyl-CoA desaturase (Delta-9 desaturase): IAS62_000124 (89986900).
* Links Oleoyl-CoA and Linoleoyl-CoA. Oleoyl-CoA + 2 Ferrocytochrome b5 + Oxygen + 2 H+ <=> Linoleoyl-CoA + 2 Ferricytochrome b5 + 2 H2O (R11043, EC 1.14.19.6). Catalysed by omega-6 fatty acid desaturase / acyl-lipid omega-6 desaturase (Delta-12 desaturase): IAS62_000390 (89987166).

This pathway is Fatty acid metabolism - Cryptococcus decagattii.
KEGG pathway cdec01212
Class: Pathway map

Modules complete in this genome
* beta-Oxidation, acyl-CoA synthesis (M00086)
* Fatty acid biosynthesis, initiation (M00082)
* Fatty acid biosynthesis, elongation (M00083)
* beta-Oxidation (M00087)
